A KEGG organism pathway
Organism: Mycobacterium tuberculosis HKBS1 (Prokaryotes > Bacteria > Actinomycetota > Mycobacterium)
The steps and any description are KEGG's general ones. This genome's genes are matched to them by orthology.

## Reactions
  cis-4-Hydroxy-D-proline => 1-Pyrroline-4-hydroxy-2-carboxylate. cis-4-Hydroxy-D-proline + Oxygen <=> 1-Pyrroline-4-hydroxy-2-carboxylate + Hydrogen peroxide (R04221, EC 1.4.3.3). Catalysed by D-amino-acid oxidase: aao (HKBS1_2000).
  D-Ornithine => 5-Amino-2-oxopentanoic acid. D-Ornithine + H2O + Oxygen <=> 5-Amino-2-oxopentanoic acid + Ammonia + Hydrogen peroxide (R02457, EC 1.4.3.3). Catalysed by D-amino-acid oxidase: aao.
  D-Arginine => 5-Guanidino-2-oxopentanoate. D-Arginine + H2O + Oxygen <=> 5-Guanidino-2-oxopentanoate + Ammonia + Hydrogen peroxide (R02923, EC 1.4.3.3). Catalysed by D-amino-acid oxidase: aao.
  L-Alanine <=> D-Alanine (R00401, EC 5.1.1.1). Catalysed by alanine racemase: alr (HKBS1_3624).
  D-Alanine => D-Alanyl-D-alanine. ATP + 2 D-Alanine <=> ADP + Orthophosphate + D-Alanyl-D-alanine (R01150, EC 6.3.2.4). Catalysed by D-alanine-D-alanine ligase: ddl (HKBS1_3138).
  D-Glutamine => D-Glutamate. D-Glutamine + H2O <=> D-Glutamate + Ammonia (R01579, EC 3.5.1.2). Catalysed by phosphoribosylformylglycinamidine synthase subunit PurQ / glutaminase: purG (HKBS1_0829).
  D-Glutamate => UDP-N-acetylmuramoyl-L-alanyl-D-glutamate. ATP + UDP-N-acetylmuramoyl-L-alanine + D-Glutamate <=> ADP + Orthophosphate + UDP-N-acetylmuramoyl-L-alanyl-D-glutamate (R02783, EC 6.3.2.9). Catalysed by UDP-N-acetylmuramoylalanine--D-glutamate ligase: murD (HKBS1_2281).
  L-Glutamate <=> D-Glutamate (R00260, EC 5.1.1.3). Catalysed by glutamate racemase: murI (HKBS1_1426).
  D-Proline => 1-Pyrroline-2-carboxylate. D-Proline + Oxygen <=> 1-Pyrroline-2-carboxylate + Hydrogen peroxide (R02894, EC 1.4.3.3). Catalysed by D-amino-acid oxidase: aao.
  LL-2,6-Diaminoheptanedioate <=> meso-2,6-Diaminoheptanedioate (R02735, EC 5.1.1.7). Catalysed by diaminopimelate epimerase: dapF (HKBS1_2876).
  meso-2,6-Diaminoheptanedioate => L-Lysine. meso-2,6-Diaminoheptanedioate <=> L-Lysine + CO2 (R00451, EC 4.1.1.20). Catalysed by diaminopimelate decarboxylase: lysA (HKBS1_1378).

This pathway is D-Amino acid metabolism - Mycobacterium tuberculosis HKBS1.
KEGG pathway mtq00470
Class: Metabolism > Metabolism of other amino acids
